Pentose and glucuronate interconversions in Clostridium perfringens B str ATCC 3626
Subsystem of AGORA2 Clostridium perfringens B str ATCC 3626, a genome-scale metabolic model of Clostridium perfringens B str ATCC 3626, version 2.01. It holds 14 reactions and 19 genes.

- D-ribulose 5-phosphate(2-) <=> D-Arabinose 5-phosphate in the cytosol. arabinose-5-phosphate isomerase (EC 5.3.1.13), encoded by AC1_RS02305 or AC1_RS02285.
- D-Arabinonate <=> 2-Dehydro-3-deoxy-D-xylonate + H2O in the cytosol. D-Arabinonate hydro-lyase, encoded by I6G60_RS14550 [WP_003450039.1].
- beta-D-Glucuronide + H2O <=> D-glucuronate + alcohol in the cytosol. beta-D-Glucuronoside glucuronosohydrolase, encoded by WP_003457501.1.
- Luteolin 7-O-[beta-D-glucuronosyl-(1->2)-beta-D-glucuronide]-4-O-beta-D- glucuronide + H2O <=> D-glucuronate + Luteolin 7-O-beta-D-diglucuronide in the cytosol. beta-D-glucuronoside glucuronosohydrolase, encoded by WP_003457501.1.
- 2-Dehydro-3-deoxy-D-gluconate + ATP => 2-Dehydro-3-deoxy-D-gluconate 6-phosphate + ADP + H+ in the cytosol. 2-dehydro-3-deoxygluconokinase (EC 2.7.1.178, 2.7.1.45), encoded by AC1_RS02290.
- 2-Dehydro-3-deoxy-D-gluconate + NAD+ <=> 2,5-Diketo-3-deoxy-D-gluconate + H+ + NADH in the cytosol. 2-deoxy-D-gluconate 3-dehydrogenase, encoded by kduD [WP_003455308.1] or AC1_RS02300.
- 2-Deoxy-D-gluconate + NAD+ <=> 3-Dehydro-2-deoxy-D-gluconate + H+ + NADH in the cytosol. 2-deoxy-D-gluconate 3-dehydrogenase, encoded by kduD [WP_003455308.1] or AC1_RS02300.
- ATP + D-Galacturonate <=> ADP + D-Galacturonate 1-phosphate in the cytosol. ATP:D-galacturonate 1-phosphotransferase, encoded by AC1_RS17080 or udk [WP_003459577.1].
- H+ + (R)-lactaldehyde + NADH <=> (R)-propane-1,2-diol + NAD+ in the cytosol. lacaldehyde reductase (R-propane-1,2-diol forming) (EC 1.1.1.77), encoded by WP_004456253.1 or AC1_RS12310.
- H+ + (R)-lactaldehyde + NADPH <=> (R)-propane-1,2-diol + NADP+ in the cytosol. Lacaldehyde reductase (R-propane-1,2-diol forming), NADPH (EC 1.1.1.21), encoded by AC1_RS02660.
- L-Ribulose 5-phosphate <=> L-Xylulose 5-phosphate in the cytosol. L-ribulose-5-phosphate 3-epimerase (EC 5.1.3.22, 5.-.-.-), encoded by AC1_RS17065.
- L-Ribulose 5-phosphate <=> D-xylulose 5-phosphate(2-) in the cytosol. L-ribulose-phosphate 4-epimerase (EC 5.1.3.4), encoded by araD [WP_003456978.1] or AC1_RS06615.
- Undecaprenyl phosphate + UDP-D-galactose(2-) <=> alpha-D-Galactosyl-diphosphoundecaprenol + UMP in the cytosol. UDP galactose:undecaprenyl-phosphate galactose phosphotransferase, encoded by AC1_RS01655.
- aldehydo-D-xylose <=> D-xylulose in the cytosol. xylose isomerase (EC 5.3.1.5), encoded by WP_003459844.1 or (AC1_RS13070 or I6G60_RS03875 [WP_003459531.1]).